One subsystem of KBase model GCF_001514455.1, a genome-scale metabolic model of Serratia fonticola: 12 reactions and 22 genes.
The model file names no subsystems; reactions are grouped by the subsystem or pathway that their identifiers have in BiGG, VMH, KEGG or MetaCyc, so a group may be only a fragment of its pathway.

- Phosphate + Oxaloacetate + H+ <=> H2O + CO2 + Phosphoenolpyruvate in the cytosol. phosphate:oxaloacetate carboxy-lyase (adding phosphate;phosphoenolpyruvate-forming) (EC 4.1.1.31), encoded by AV650_RS04000.
- 2 Cytochrome c3+ + L-Lactate <=> Pyruvate + 2 H+ + 2 Cytochrome c2+ in the cytosol. (S)-Lactate:ferricytochrome-c 2-oxidoreductase (EC 1.1.2.3), encoded by AV650_RS26470.
- 2 Cytochrome c3+ + D-Lactate <=> Pyruvate + 2 H+ + 2 Cytochrome c2+ in the cytosol. (R)-Lactate:ferricytochrome-c 2-oxidoreductase (EC 1.1.2.4), encoded by AV650_RS11720 and AV650_RS17510.
- H2O + ATP + Pyruvate => Phosphate + AMP + Phosphoenolpyruvate + 3 H+ in the cytosol. ATP:pyruvate,water phosphotransferase (EC 2.7.9.2), encoded by AV650_RS15865.
- NAD + D-Lactate <=> NADH + Pyruvate + H+ in the cytosol. (R)-Lactate:NAD+ oxidoreductase (EC 1.1.1.28), encoded by AV650_RS11720 and AV650_RS17510.
- Acetyl-CoA + Formate <=> CoA + Pyruvate in the cytosol. Acetyl-CoA:formate C-acetyltransferase (EC 2.3.1.54), encoded by (AV650_RS06360 and AV650_RS01345 and AV650_RS23805 and AV650_RS17705 and AV650_RS13230) or (AV650_RS13225 and AV650_RS17700 and AV650_RS06355 and AV650_RS01350).
- H2O + Acetylphosphate => Phosphate + Acetate + H+ in the cytosol. Acetyl phosphate phosphohydrolase (EC 3.6.1.7), encoded by AV650_RS13545.
- H2O + (R)-S-Lactoylglutathione => GSH + H+ + D-Lactate in the cytosol. (R)-S-Lactoylglutathione hydrolase (EC 3.1.2.6), encoded by AV650_RS08855.
- (R)-S-Lactoylglutathione <=> GSH + 2-Oxopropanal in the cytosol. (R)-S-Lactoylglutathione methylglyoxal-lyase (isomerizing) (EC 4.4.1.5), encoded by AV650_RS21055 and AV650_RS16005.
- H2O + Acetyl-CoA + Glyoxalate => CoA + H+ + L-Malate in the cytosol. acetyl-CoA:glyoxylate C-acetyltransferase (thioester-hydrolysing, carboxymethyl-forming) (EC 2.3.3.9, 4.1.3.2), encoded by AV650_RS27785 and AV650_RS00955.
- NAD + L-Malate => NADH + CO2 + Pyruvate in the cytosol. (S)-malate:NAD+ oxidoreductase (decarboxylating) (EC 1.1.1.38, 1.1.1.39), encoded by AV650_RS12520.
- NADP + L-Malate => NADPH + CO2 + Pyruvate in the cytosol. (S)-Malate:NADP+ oxidoreductase(oxaloacetate-decarboxylating) (EC 1.1.1.40), encoded by AV650_RS22790.

Genes: AV650_RS11720, AV650_RS17510, AV650_RS15865, AV650_RS04000, AV650_RS26470, AV650_RS12520, AV650_RS13545, AV650_RS22790, AV650_RS08855, AV650_RS06360, AV650_RS01345, AV650_RS23805, AV650_RS17705, AV650_RS13230, AV650_RS13225, AV650_RS17700, AV650_RS06355, AV650_RS01350, AV650_RS27785, AV650_RS00955, AV650_RS21055, AV650_RS16005

Subsystem: Pyruvate metabolism